L-cysteine biosynthesis I in an organism or community that the file does not name
Subsystem of BL7 (wtscott31/megasphaera-mjr8396c-gem), a genome-scale metabolic model of an organism or community that the file does not name. It holds 6 reactions and 4 genes.

1. acetyl-CoA:L-serine O-acetyltransferase (rxn00423_c0), EC 2.3.1.30
   Acetyl-CoA + L-Serine => CoA + O-Acetyl-L-serine  (cytosol)
   Genes: APHX01000016_1_23
   KEGG R00586; MetaNetX MNXR104275

2. O3-acetyl-L-serine:hydrogen-sulfide 2-amino-2-carboxyethyltransferase (rxn00649_c0), EC 2.5.1.47
   O-Acetyl-L-serine + H2S => Acetate + L-Cysteine  (cytosol)
   Genes: APHX01000016_1_24 or APHX01000023_1_23
   KEGG R00897; MetaNetX MNXR97007

3. O3-Acetyl-L-serine acetate-lyase (adding hydrogen sulfide) (rxn02246_c0), EC 2.5.1.47
   O-Acetyl-L-serine + H2S2O3 <=> H+ + Acetate + S-sulfocysteine  (cytosol)
   Genes: APHX01000016_1_24 or APHX01000023_1_23
   KEGG R03132; MetaNetX MNXR95415

4. cysteine synthase (Selenide) (rxn09886_c0), EC 2.5.1.47
   O-Acetyl-L-serine + Selenide <=> H+ + Acetate + L-Selenocysteine  (cytosol)
   Genes: APHX01000016_1_24 or APHX01000023_1_23
   KEGG R03601; MetaNetX MNXR95414

5. O3-Acetyl-L-serine acetate-lyase (adding hydrogen sulfide) (rxn02571_c0), EC 2.5.1.47
   O-Acetyl-L-serine + Selenide => H+ + Acetate + Selenocysteine  (cytosol)
   Genes: APHX01000016_1_24 or APHX01000023_1_23
   KEGG R03601; MetaNetX MNXR95414

6. O3-acetyl-L-serine:thiosulfate 2-amino-2-carboxyethyltransferase (reducing, L-cysteine-forming) (rxn05733_c0), EC 2.5.1.49
   O-Acetyl-L-serine + H2S2O3 + trdrd => H+ + Acetate + L-Cysteine + Sulfite + trdox  (cytosol)
   Genes: APHX01000016_1_24 or APHX01000023_1_23 or APHX01000023_1_46
   KEGG R04859; MetaNetX MNXR95636

Genes: APHX01000016_1_23, APHX01000016_1_24, APHX01000023_1_23, APHX01000023_1_46